Degradation of aromatic compounds - Oceanobacillus jeddahense
KEGG pathway ojd01220
Organism: Oceanobacillus jeddahense (Prokaryotes > Bacteria > Bacilli > Oceanobacillus)
The steps and any description are KEGG's general ones. This genome's genes are matched to them by orthology.
Only part of this genome's gene assignments is listed here.
Class: Pathway map

Microorganisms are known to be capable of degrading diverse chemical substances including man-made chemicals in the environment that are mostly aromatic compounds. This diagram illustrates combination patterns of reaction modules for biodegradation of aromatic compounds, consisting of three main types of ring dihydroxylation modules, followed by meta- or ortho-cleavage modules, together with an optional preprocessing module for converting methyl group to carboxyl group on the aromatic ring.

## Reactions
* Catechol => 2-Hydroxymuconate semialdehyde. Catechol + Oxygen <=> 2-Hydroxymuconate semialdehyde (R00816, EC 1.13.11.2). Catalysed by catechol 2,3-dioxygenase: NP439_04570.
* 4-Methylcatechol => 2-Hydroxy-5-methyl-cis,cis-muconic semialdehyde. 4-Methylcatechol + Oxygen <=> 2-Hydroxy-5-methyl-cis,cis-muconic semialdehyde (R05295, EC 1.13.11.2). Catalysed by catechol 2,3-dioxygenase: NP439_04570.
* 2-Hydroxycyclohexane-1-carbonyl-CoA => 2-Oxocyclohexane-1-carbonyl-CoA. 2-Hydroxycyclohexane-1-carbonyl-CoA + NAD+ <=> 2-Oxocyclohexane-1-carbonyl-CoA + NADH + H+ (R05582, EC 1.1.1.-). Catalysed by 2-hydroxycyclohexanecarboxyl-CoA dehydrogenase: NP439_17685.
* 2-Carboxy-2,5-dihydro-5-oxofuran-2-acetate => 2-Oxo-2,3-dihydrofuran-5-acetate. 2-Carboxy-2,5-dihydro-5-oxofuran-2-acetate <=> 2-Oxo-2,3-dihydrofuran-5-acetate + CO2 (R03470, EC 4.1.1.44). Catalysed by 4-carboxymuconolactone decarboxylase: NP439_06770.
* 2,3-Dihydroxytoluene => 2-Hydroxy-6-keto-2,4-heptadienoate. 2,3-Dihydroxytoluene + Oxygen <=> 2-Hydroxy-6-keto-2,4-heptadienoate (R04089, EC 1.13.11.2). Catalysed by catechol 2,3-dioxygenase: NP439_04570.
* 3-Vinylcatechol => 2-Hydroxy-6-oxoocta-2,4,7-trienoate. 3-Vinylcatechol + Oxygen <=> 2-Hydroxy-6-oxoocta-2,4,7-trienoate (R05404, EC 1.13.11.2). Catalysed by catechol 2,3-dioxygenase: NP439_04570.
